Path2Models BMID000000141793: genome-scale metabolic model of Lactobacillus delbrueckii subsp. bulgaricus (strain ND02)
Generated automatically from KEGG and MetaCyc with the SuBliMinaL Toolbox for the Path2Models project (PMID 24180668). The file also holds 618 placeholder transport steps without genes, one for each metabolite, which are not listed.

The model has 555 reactions, 1179 metabolites and 348 genes. Metabolites by compartment: intracellular 574, extracellular 572, biomass 33.
The model assigns no subsystems; reactions are grouped by the KEGG pathway of their KEGG reaction, so a group may be only a fragment of its pathway. Arrows are two-way because the pipeline did not curate directions.

Subsystems (reactions, genes):
- Purine metabolism: 71, 56
- Pyrimidine metabolism: 57, 45
- Fatty acid biosynthesis: 47, 13
- Glycolysis / Gluconeogenesis: 38, 30
- Amino sugar and nucleotide sugar metabolism: 28, 24
- Galactose metabolism: 28, 22
- Aminoacyl-tRNA biosynthesis: 24, 26
- Pyruvate metabolism: 21, 24
- Cysteine and methionine metabolism: 21, 17
- Alanine, aspartate and glutamate metabolism: 20, 23
- Arginine and proline metabolism: 19, 13
- Starch and sucrose metabolism: 18, 15
- One carbon pool by folate: 17, 9
- Pentose phosphate pathway: 16, 16
- Fructose and mannose metabolism: 16, 15
- Lysine biosynthesis: 14, 15
- Peptidoglycan biosynthesis: 14, 11
- Terpenoid backbone biosynthesis: 13, 10
- Methane metabolism: 12, 20
- Folate biosynthesis: 12, 5
- Nicotinate and nicotinamide metabolism: 12, 7
- Carbon fixation in photosynthetic organisms: 11, 10
- Glycine, serine and threonine metabolism: 11, 16
- Carbon fixation pathways in prokaryotes: 11, 18
- Pantothenate and CoA biosynthesis: 11, 6
- Glycerophospholipid metabolism: 10, 9
- Biotin metabolism: 10, 7
- Valine, leucine and isoleucine degradation: 8, 3
- Glycerolipid metabolism: 8, 9
- Vitamin B6 metabolism: 8, 3
- Valine, leucine and isoleucine biosynthesis: 7, 1
- Riboflavin metabolism: 7, 4
- Reactions with no subsystem: 6, 11
- Glutathione metabolism: 6, 6
- Butanoate metabolism: 6, 7
- Nitrogen metabolism: 6, 5
- Selenocompound metabolism: 6, 5
- Streptomycin biosynthesis: 6, 7
- Thiamine metabolism: 6, 6
- Citrate cycle (TCA cycle): 5, 5
- Biosynthesis of unsaturated fatty acids: 5, 6
- Propanoate metabolism: 5, 9
- Glyoxylate and dicarboxylate metabolism: 4, 4
- Tyrosine metabolism: 4, 3
- D-Glutamine and D-glutamate metabolism: 4, 4
- Polyketide sugar unit biosynthesis: 4, 5
- Fatty acid degradation: 3, 2
- Benzoate degradation: 3, 3
- Glucosinolate biosynthesis: 3, 1
- Phenylalanine, tyrosine and tryptophan biosynthesis: 3, 3
- D-Alanine metabolism: 3, 4
- Polycyclic aromatic hydrocarbon degradation: 3, 1
- Pentose and glucuronate interconversions: 2, 2
- Synthesis and degradation of ketone bodies: 2, 2
- Cyanoamino acid metabolism: 2, 4
- Sulfur metabolism: 2, 4
- Dioxin degradation: 2, 2
- Xylene degradation: 2, 2
- Taurine and hypotaurine metabolism: 2, 2
- Chloroalkane and chloroalkene degradation: 2, 1
- Naphthalene degradation: 2, 1
- Aminobenzoate degradation: 2, 2
- Primary bile acid biosynthesis: 2, 1
- Inositol phosphate metabolism: 1, 1
- Fatty acid elongation: 1, 1
- Lysine degradation: 1, 1
- Tryptophan metabolism: 1, 1
- Phenylalanine metabolism: 1, 1
- Butirosin and neomycin biosynthesis: 1, 1
- Biosynthesis of vancomycin group antibiotics: 1, 1
- Tetracycline biosynthesis: 1, 4
- Aflatoxin biosynthesis: 1, 4
- Porphyrin and chlorophyll metabolism: 1, 1
- Zeatin biosynthesis: 1, 1
- Phosphonate and phosphinate metabolism: 1, 1
- Penicillin and cephalosporin biosynthesis: 1, 2

Biomass reaction BIOMASS_REACTION: glycine + L-tyrosine zwitterion + L-aspartate(1-) + L-lysinium(1+) + L-threonine zwitterion + L-isoleucine zwitterion + L-leucine zwitterion + L-valine zwitterion + L-argininium(1+) + L-asparagine zwitterion + glutamate(1-) + L-glutamine zwitterion + L-proline + L-histidine zwitterion + L-alanine zwitterion + L-serine + L-cysteine zwitterion + L-methionine zwitterion + L-phenylalanine + L-tryptophan zwitterion + AMP + GMP(3-) + CMP + UMP(2-) + dAMP + dGMP(2-) + dCMP(2-) + dTMP + glycogen + ATP => ADP + phosphate + biomass